One subsystem of SRR9205920.asm1 (Gibbons-Lab/2021_microbiome_course_data), a genome-scale metabolic model of an organism or community that the file does not name: 25 reactions and 7 genes.
The model file names no subsystems; reactions are grouped by the subsystem or pathway that their identifiers have in BiGG, VMH, KEGG or MetaCyc, so a group may be only a fragment of its pathway.

reaction | equation | compartment | EC | gene rule | PMID
1,4-alpha-D-glucan transport via diffusion (extracellular to periplasm) irreversible | 1,4-alpha-D-glucan [extracellular space] → 1,4-alpha-D-glucan [periplasm] | several | 2.4.1.161 | - | -
2 5 diketo D gluconate transport via diffusion  extracellular to periplasm | 2,5-diketo-D-gluconate [extracellular space] ⇌ 2,5-diketo-D-gluconate [periplasm] | several | - | - | -
Ampicilin transport  extracellular | Ampicillin [extracellular space] ⇌ Ampicillin [periplasm] | several | - | - | -
L Carnosine transport via diffusion  extracellular to periplasm | L-Carnosine [extracellular space] ⇌ L-Carnosine [periplasm] | several | - | - | -
Chloramphenicol transport via TolC system | Chloramphenicol [periplasm] + H+ [periplasm] → Chloramphenicol [extracellular space] + H+ [cytosol] | several | - | k141_172_189 or (k141_34_47 and k141_42_10) or (k141_220_1 and k141_34_47 and k141_42_10) | -
Co transport via diffusion (extracellular to periplasm) | Carbon monoxide [extracellular space] ⇌ Carbon monoxide [periplasm] | several | - | none (spontaneous) | -
Doxorubicin transport via TolC system | Doxorubicin [periplasm] + H+ [periplasm] → Doxorubicin [extracellular space] + H+ [cytosol] | several | - | k141_34_47 and k141_42_10 | -
Ferric-dicitrate transport via ton system (extracellular) | Fe(III)dicitrate [extracellular space] + H+ [periplasm] → Fe(III)dicitrate [periplasm] + H+ [cytosol] | several | - | k141_235_24 | -
Fe-enterobactin transport via ton system (extracellular) | Fe-enterobactin [extracellular space] + H+ [periplasm] → Fe-enterobactin [periplasm] + H+ [cytosol] | several | - | k141_235_35 or k141_262_132 | -
Fusidic acid transport via TolC system | Fusidic acid [periplasm] + H+ [periplasm] → Fusidic acid [extracellular space] + H+ [cytosol] | several | - | k141_34_47 and k141_42_10 | -
1-O-methyl-Beta-D-glucuronate via diffusion (extracellular) | 1-O-methyl-Beta-D-glucuronate [extracellular space] ⇌ 1-O-methyl-Beta-D-glucuronate [periplasm] | several | - | - | -
M xylene  outer membrane porin transport | M-Xylene [extracellular space] ⇌ M-Xylene [periplasm] | several | - | - | -
Nitrogen exchange, diffusion (extra-organism to periplasm) | Nitrogen [extracellular space] ⇌ Nitrogen [periplasm] | several | - | - | -
Pentanoate transport via diffusion (extracellular to periplasm) | Pentanoate [extracellular space] ⇌ Pentanoate [periplasm] | several | - | - | -
P xylene  outer membrane porin transport | P-methyltoluene [extracellular space] ⇌ P-methyltoluene [periplasm] | several | - | - | -
R 3 Hydroxy acid transport diffusion C50  extracellular to periplasm | 3 Hydroxypentanoic acid [periplasm] ⇌ 3 Hydroxypentanoic acid [extracellular space] | several | - | - | -
Salmochelin S4 Fe III transport via ton system extracellular | H+ [periplasm] + Salmochelin-S4-Fe-III [extracellular space] → H+ [cytosol] + Salmochelin-S4-Fe-III [periplasm] | several | - | k141_235_24 or k141_262_132 | -
Siroheme ton dependend transport system  extracellular to periplasm | H+ [periplasm] + Siroheme [extracellular space] → H+ [cytosol] + Siroheme [periplasm] | several | - | k141_235_35 | -
Trinitrotoluene transport via diffusion  extracellular to periplasm  irreversible | 2 4 6 Trinitrotoluene [extracellular space] → 2 4 6 Trinitrotoluene [periplasm] | several | - | - | -
Toluene  outer membrane porin transport | Toluene [extracellular space] ⇌ Toluene [periplasm] | several | - | - | -
Tetracycline transport via TolC system | H+ [periplasm] + Tetracycline [periplasm] → H+ [cytosol] + Tetracycline [extracellular space] | several | - | k141_172_189 or (k141_34_47 and k141_42_10) or (k141_220_1 and k141_34_47 and k141_42_10) | -
Novobiocin transport via diffusion (extracellular to periplasm) | Novobiocin [extracellular space] ⇌ Novobiocin [periplasm] | several | - | none (spontaneous) | -
Novobiocin transport via TolC system | H+ [periplasm] + Novobiocin [periplasm] → H+ [cytosol] + Novobiocin [extracellular space] | several | - | k141_34_47 and k141_42_10 | -
Protoheme transport irreversible out via diffusion (periplasm to extracellular) | Protoheme [periplasm] → Protoheme [extracellular space] | several | - | - | -
Heme ton dependend transport system  extracellular to periplasm | H+ [periplasm] + Protoheme [extracellular space] → H+ [cytosol] + Protoheme [periplasm] | several | - | k141_235_35 | -

Genes: k141_172_189, k141_34_47, k141_42_10, k141_220_1, k141_235_24, k141_235_35, k141_262_132

Subsystem: Transport, Outer Membrane